One subsystem of reduced_model_S30 (LewisLabUCSD/iCHO3K), a genome-scale metabolic model of an organism or community that the file does not name: 997 reactions and 209 genes (part 5 of 6).

673. Amino Acid-Polyamine-Organocation (Apc) Tcdb:2.A.3.8.1
   l-isoleucine [cytosol] + l-leucine [extracellular space] <-> l-leucine [cytosol] + l-isoleucine [extracellular space]
   Genes: Slc7a5

674. Amino Acid-Polyamine-Organocation (APC) TCDB:2.A.3.8.1
   l-isoleucine [cytosol] + l-proline [extracellular space] <-> l-proline [cytosol] + l-isoleucine [extracellular space]
   Genes: Slc7a5 and Slc3a2

675. Amino Acid-Polyamine-Organocation (APC) TCDB:2.A.3.8.1
   l-isoleucine [cytosol] + l-valine [extracellular space] <-> l-valine [cytosol] + l-isoleucine [extracellular space]
   Genes: Slc7a5 and Slc3a2

676. Amino Acid-Polyamine-Organocation (APC) TCDB:2.A.3.8.1
   l-isoleucine [cytosol] + l-threonine [extracellular space] <-> l-threonine [cytosol] + l-isoleucine [extracellular space]
   Genes: Slc7a5 and Slc3a2

677. Amino Acid-Polyamine-Organocation (APC) TCDB:2.A.3.8.1
   l-isoleucine [cytosol] + l-homoserine [extracellular space] <-> l-homoserine [cytosol] + l-isoleucine [extracellular space]
   Genes: Slc7a5 and Slc3a2

678. Amino Acid-Polyamine-Organocation (APC) TCDB:2.A.3.8.1
   l-homoserine [cytosol] + l-serine [extracellular space] <-> l-serine [cytosol] + l-homoserine [extracellular space]
   Genes: Slc7a5

679. Amino Acid-Polyamine-Organocation (APC) TCDB:2.A.3.8.1
   l-homoserine [cytosol] + l-methionine [extracellular space] <-> l-methionine [cytosol] + l-homoserine [extracellular space]
   Genes: Slc7a5

680. Amino Acid-Polyamine-Organocation (APC) TCDB:2.A.3.8.1
   l-homoserine [cytosol] + l-tryptophan [extracellular space] <-> l-tryptophan [cytosol] + l-homoserine [extracellular space]
   Genes: Slc7a5

681. Amino Acid-Polyamine-Organocation (APC) TCDB:2.A.3.8.1
   l-homoserine [cytosol] + l-phenylalanine [extracellular space] <-> l-phenylalanine [cytosol] + l-homoserine [extracellular space]
   Genes: Slc7a5

682. Amino Acid-Polyamine-Organocation (APC) TCDB:2.A.3.8.1
   l-homoserine [cytosol] + l-tyrosine [extracellular space] <-> l-tyrosine [cytosol] + l-homoserine [extracellular space]
   Genes: Slc7a5

683. Amino Acid-Polyamine-Organocation (APC) TCDB:2.A.3.8.1
   l-homoserine [cytosol] + l-leucine [extracellular space] <-> l-leucine [cytosol] + l-homoserine [extracellular space]
   Genes: Slc7a5 and Slc3a2

684. Amino Acid-Polyamine-Organocation (APC) TCDB:2.A.3.8.1
   l-homoserine [cytosol] + l-proline [extracellular space] <-> l-proline [cytosol] + l-homoserine [extracellular space]
   Genes: Slc7a5 and Slc3a2

685. Amino Acid-Polyamine-Organocation (APC) TCDB:2.A.3.8.1
   l-homoserine [cytosol] + l-valine [extracellular space] <-> l-valine [cytosol] + l-homoserine [extracellular space]
   Genes: Slc7a5 and Slc3a2

686. Amino Acid-Polyamine-Organocation (APC) TCDB:2.A.3.8.1
   l-homoserine [cytosol] + l-threonine [extracellular space] <-> l-threonine [cytosol] + l-homoserine [extracellular space]
   Genes: Slc7a5 and Slc3a2

687. Y+LAT2 Utilized transport
   l-serine [cytosol] + sodium [extracellular space] + l-homoserine [extracellular space] -> l-homoserine [cytosol] + sodium [cytosol] + l-serine [extracellular space]
   Genes: Slc7a6 and Slc3a2

688. Y+LAT2 Utilized transport
   l-homoserine [cytosol] + sodium [extracellular space] + l-serine [extracellular space] -> l-serine [cytosol] + sodium [cytosol] + l-homoserine [extracellular space]
   Genes: Slc7a6 and Slc3a2

689. Y+LAT2 Utilized transport
   l-methionine [cytosol] + sodium [extracellular space] + l-homoserine [extracellular space] -> l-homoserine [cytosol] + sodium [cytosol] + l-methionine [extracellular space]
   Genes: Slc7a6 and Slc3a2

690. Y+LAT2 Utilized transport
   l-homoserine [cytosol] + sodium [extracellular space] + l-methionine [extracellular space] -> l-methionine [cytosol] + sodium [cytosol] + l-homoserine [extracellular space]
   Genes: Slc7a6 and Slc3a2

691. Y+LAT2 Utilized transport
   l-tryptophan [cytosol] + sodium [extracellular space] + l-homoserine [extracellular space] -> l-homoserine [cytosol] + sodium [cytosol] + l-tryptophan [extracellular space]
   Genes: Slc7a6 and Slc3a2

692. Y+LAT2 Utilized transport
   l-homoserine [cytosol] + sodium [extracellular space] + l-tryptophan [extracellular space] -> l-tryptophan [cytosol] + sodium [cytosol] + l-homoserine [extracellular space]
   Genes: Slc7a6 and Slc3a2

693. Y+LAT2 Utilized transport
   l-phenylalanine [cytosol] + sodium [extracellular space] + l-homoserine [extracellular space] -> l-homoserine [cytosol] + sodium [cytosol] + l-phenylalanine [extracellular space]
   Genes: Slc7a6 and Slc3a2

694. Y+LAT2 Utilized transport
   l-homoserine [cytosol] + sodium [extracellular space] + l-phenylalanine [extracellular space] -> l-phenylalanine [cytosol] + sodium [cytosol] + l-homoserine [extracellular space]
   Genes: Slc7a6 and Slc3a2

695. Y+LAT2 Utilized transport
   l-tyrosine [cytosol] + sodium [extracellular space] + l-homoserine [extracellular space] -> l-homoserine [cytosol] + sodium [cytosol] + l-tyrosine [extracellular space]
   Genes: Slc7a6 and Slc3a2

696. Y+LAT2 Utilized transport
   l-homoserine [cytosol] + sodium [extracellular space] + l-tyrosine [extracellular space] -> l-tyrosine [cytosol] + sodium [cytosol] + l-homoserine [extracellular space]
   Genes: Slc7a6 and Slc3a2

697. Y+LAT2 Utilized transport
   l-leucine [cytosol] + sodium [extracellular space] + l-homoserine [extracellular space] -> l-homoserine [cytosol] + l-leucine [extracellular space] + sodium [cytosol]
   Genes: Slc7a6 and Slc3a2

698. Y+LAT2 Utilized transport
   l-homoserine [cytosol] + l-leucine [extracellular space] + sodium [extracellular space] -> l-leucine [cytosol] + sodium [cytosol] + l-homoserine [extracellular space]
   Genes: Slc7a6 and Slc3a2

699. Y+LAT2 Utilized transport
   l-proline [cytosol] + sodium [extracellular space] + l-homoserine [extracellular space] -> l-homoserine [cytosol] + sodium [cytosol] + l-proline [extracellular space]
   Genes: Slc7a6 and Slc3a2

700. Y+LAT2 Utilized transport
   l-homoserine [cytosol] + sodium [extracellular space] + l-proline [extracellular space] -> l-proline [cytosol] + sodium [cytosol] + l-homoserine [extracellular space]
   Genes: Slc7a6 and Slc3a2

701. Y+LAT2 Utilized transport
   l-valine [cytosol] + sodium [extracellular space] + l-homoserine [extracellular space] -> l-homoserine [cytosol] + sodium [cytosol] + l-valine [extracellular space]
   Genes: Slc7a6 and Slc3a2

702. Y+LAT2 Utilized transport
   l-homoserine [cytosol] + sodium [extracellular space] + l-valine [extracellular space] -> l-valine [cytosol] + sodium [cytosol] + l-homoserine [extracellular space]
   Genes: Slc7a6 and Slc3a2

703. Y+LAT2 Utilized transport
   l-threonine [cytosol] + sodium [extracellular space] + l-homoserine [extracellular space] -> l-homoserine [cytosol] + sodium [cytosol] + l-threonine [extracellular space]
   Genes: Slc7a6 and Slc3a2

704. Y+LAT2 Utilized transport
   l-homoserine [cytosol] + sodium [extracellular space] + l-threonine [extracellular space] -> l-threonine [cytosol] + sodium [cytosol] + l-homoserine [extracellular space]
   Genes: Slc7a6 and Slc3a2

705. Y+LAT2 Utilized transport
   l-isoleucine [cytosol] + sodium [extracellular space] + l-homoserine [extracellular space] -> l-homoserine [cytosol] + sodium [cytosol] + l-isoleucine [extracellular space]
   Genes: Slc7a6 and Slc3a2

706. Y+LAT2 Utilized transport
   l-homoserine [cytosol] + sodium [extracellular space] + l-isoleucine [extracellular space] -> l-isoleucine [cytosol] + sodium [cytosol] + l-homoserine [extracellular space]
   Genes: Slc7a6 and Slc3a2

707. Y+LAT2 Utilized transport
   l-lysinium(1+) [cytosol] + sodium [extracellular space] + l-homoserine [extracellular space] -> l-homoserine [cytosol] + sodium [cytosol] + l-lysinium(1+) [extracellular space]
   Genes: Slc7a6 and Slc3a2

708. Amino Acid-Polyamine-Organocation (APC) TCDB:2.A.3.8.15
   l-homoserine [cytosol] + l-lysinium(1+) [extracellular space] -> l-lysinium(1+) [cytosol] + l-homoserine [extracellular space]
   Genes: (Slc7a6 or Slc7a9) and Slc3a2

709. Y+LAT2 Utilized transport
   ornithine [cytosol] + sodium [extracellular space] + l-homoserine [extracellular space] -> ornithine [extracellular space] + l-homoserine [cytosol] + sodium [cytosol]
   Genes: Slc7a6 and Slc3a2

710. Amino Acid-Polyamine-Organocation (APC) TCDB:2.A.3.8.15
   l-homoserine [cytosol] + l-argininium(1+) [extracellular space] -> l-argininium(1+) [cytosol] + l-homoserine [extracellular space]
   Genes: (Slc7a6 or Slc7a9) and Slc3a2

711. Y+LAT2 Utilized transport
   l-histidine [cytosol] + sodium [extracellular space] + l-homoserine [extracellular space] -> l-homoserine [cytosol] + sodium [cytosol] + l-histidine [extracellular space]
   Genes: Slc7a6 and Slc3a2

712. Amino Acid-Polyamine-Organocation (APC) TCDB:2.A.3.8.15
   l-methionine [cytosol] + l-histidine [extracellular space] -> l-histidine [cytosol] + l-methionine [extracellular space]
   Genes: (Slc7a6 or Slc7a9) and Slc3a2

713. Y+LAT2 Utilized transport
   l-histidine [cytosol] + sodium [extracellular space] + l-serine [extracellular space] -> l-serine [cytosol] + sodium [cytosol] + l-histidine [extracellular space]
   Genes: Slc7a6 and Slc3a2

714. Amino Acid-Polyamine-Organocation (APC) TCDB:2.A.3.8.15
   l-tryptophan [cytosol] + l-histidine [extracellular space] -> l-histidine [cytosol] + l-tryptophan [extracellular space]
   Genes: (Slc7a6 or Slc7a9) and Slc3a2

715. Y+LAT2 Utilized transport
   l-histidine [cytosol] + sodium [extracellular space] + l-methionine [extracellular space] -> l-methionine [cytosol] + sodium [cytosol] + l-histidine [extracellular space]
   Genes: Slc7a6 and Slc3a2

716. Amino Acid-Polyamine-Organocation (APC) TCDB:2.A.3.8.15
   l-tyrosine [cytosol] + l-histidine [extracellular space] -> l-histidine [cytosol] + l-tyrosine [extracellular space]
   Genes: (Slc7a6 or Slc7a9) and Slc3a2

717. Y+LAT2 Utilized transport
   l-histidine [cytosol] + sodium [extracellular space] + l-tryptophan [extracellular space] -> l-tryptophan [cytosol] + sodium [cytosol] + l-histidine [extracellular space]
   Genes: Slc7a6 and Slc3a2

718. Amino Acid-Polyamine-Organocation (APC) TCDB:2.A.3.8.15
   l-leucine [cytosol] + l-histidine [extracellular space] -> l-histidine [cytosol] + l-leucine [extracellular space]
   Genes: (Slc7a6 or Slc7a9) and Slc3a2

719. Y+LAT2 Utilized transport
   l-histidine [cytosol] + sodium [extracellular space] + l-phenylalanine [extracellular space] -> l-phenylalanine [cytosol] + sodium [cytosol] + l-histidine [extracellular space]
   Genes: Slc7a6 and Slc3a2

720. Amino Acid-Polyamine-Organocation (APC) TCDB:2.A.3.8.15
   l-proline [cytosol] + l-histidine [extracellular space] -> l-histidine [cytosol] + l-proline [extracellular space]
   Genes: (Slc7a6 or Slc7a9) and Slc3a2

721. Y+LAT2 Utilized transport
   l-histidine [cytosol] + sodium [extracellular space] + l-tyrosine [extracellular space] -> l-tyrosine [cytosol] + sodium [cytosol] + l-histidine [extracellular space]
   Genes: Slc7a6 and Slc3a2

722. Amino Acid-Polyamine-Organocation (APC) TCDB:2.A.3.8.15
   l-valine [cytosol] + l-histidine [extracellular space] -> l-histidine [cytosol] + l-valine [extracellular space]
   Genes: (Slc7a6 or Slc7a9) and Slc3a2

723. Y+LAT2 Utilized transport
   l-histidine [cytosol] + l-leucine [extracellular space] + sodium [extracellular space] -> l-leucine [cytosol] + sodium [cytosol] + l-histidine [extracellular space]
   Genes: Slc7a6 and Slc3a2

724. Amino Acid-Polyamine-Organocation (APC) TCDB:2.A.3.8.15
   l-threonine [cytosol] + l-histidine [extracellular space] -> l-histidine [cytosol] + l-threonine [extracellular space]
   Genes: (Slc7a6 or Slc7a9) and Slc3a2

725. Y+LAT2 Utilized transport
   l-histidine [cytosol] + sodium [extracellular space] + l-proline [extracellular space] -> l-proline [cytosol] + sodium [cytosol] + l-histidine [extracellular space]
   Genes: Slc7a6 and Slc3a2

726. Amino Acid-Polyamine-Organocation (APC) TCDB:2.A.3.8.15
   l-homoserine [cytosol] + l-histidine [extracellular space] -> l-histidine [cytosol] + l-homoserine [extracellular space]
   Genes: (Slc7a6 or Slc7a9) and Slc3a2

727. Y+LAT2 Utilized transport
   l-histidine [cytosol] + sodium [extracellular space] + l-valine [extracellular space] -> l-valine [cytosol] + sodium [cytosol] + l-histidine [extracellular space]
   Genes: Slc7a6 and Slc3a2

728. Amino Acid-Polyamine-Organocation (APC) TCDB:2.A.3.8.15
   l-isoleucine [cytosol] + l-histidine [extracellular space] -> l-histidine [cytosol] + l-isoleucine [extracellular space]
   Genes: (Slc7a6 or Slc7a9) and Slc3a2

729. Y+LAT2 Utilized transport
   l-histidine [cytosol] + sodium [extracellular space] + l-threonine [extracellular space] -> l-threonine [cytosol] + sodium [cytosol] + l-histidine [extracellular space]
   Genes: Slc7a6 and Slc3a2

730. L-serine/L-threonine Na-dependent exchange (Ser-L in)
   l-threonine [cytosol] + sodium [extracellular space] + l-serine [extracellular space] -> l-serine [cytosol] + sodium [cytosol] + l-threonine [extracellular space]
   Genes: Slc1a5

731. L-serine/L-threonine Na-dependent exchange (Thr-L in)
   l-serine [cytosol] + sodium [extracellular space] + l-threonine [extracellular space] -> l-threonine [cytosol] + sodium [cytosol] + l-serine [extracellular space]
   Genes: Slc1a5

732. L-serine via sodium symport
   sodium [extracellular space] + l-serine [extracellular space] -> l-serine [cytosol] + sodium [cytosol]
   Genes: Slc38a1 or Slc38a2 or Slc38a4

733. Amino Acid-Polyamine-Organocation (APC) TCDB:2.A.3.8.1
   l-methionine [cytosol] + l-serine [extracellular space] <-> l-serine [cytosol] + l-methionine [extracellular space]
   Genes: Slc7a5

734. L-methionine transport in via sodium symport
   sodium [extracellular space] + l-methionine [extracellular space] -> l-methionine [cytosol] + sodium [cytosol]
   Genes: Slc38a1 or Slc38a2 or Slc38a4

735. L-methionine transport via diffusion (extracellular to cytosol)
   l-methionine [extracellular space] <-> l-methionine [cytosol]
   Genes: Slc43a1 or Slc43a2

736. Amino Acid-Polyamine-Organocation (APC) TCDB:2.A.3.8.1
   l-tryptophan [cytosol] + l-methionine [extracellular space] <-> l-methionine [cytosol] + l-tryptophan [extracellular space]
   Genes: Slc7a5

737. Amino Acid-Polyamine-Organocation (APC) TCDB:2.A.3.8.1
   l-tyrosine [cytosol] + l-methionine [extracellular space] <-> l-methionine [cytosol] + l-tyrosine [extracellular space]
   Genes: Slc7a5

738. Amino Acid-Polyamine-Organocation (APC) TCDB:2.A.3.8.1
   l-proline [cytosol] + l-methionine [extracellular space] <-> l-methionine [cytosol] + l-proline [extracellular space]
   Genes: Slc7a5

739. Amino Acid-Polyamine-Organocation (APC) TCDB:2.A.3.8.1
   l-valine [cytosol] + l-methionine [extracellular space] <-> l-methionine [cytosol] + l-valine [extracellular space]
   Genes: Slc7a5

740. Amino Acid-Polyamine-Organocation (APC) TCDB:2.A.3.8.1
   l-threonine [cytosol] + l-methionine [extracellular space] <-> l-methionine [cytosol] + l-threonine [extracellular space]
   Genes: Slc7a5

741. Y+LAT2 Utilized transport
   l-methionine [cytosol] + sodium [extracellular space] + l-serine [extracellular space] -> l-serine [cytosol] + sodium [cytosol] + l-methionine [extracellular space]
   Genes: Slc7a6 and Slc3a2

742. Y+LAT2 Utilized transport
   l-serine [cytosol] + sodium [extracellular space] + l-methionine [extracellular space] -> l-methionine [cytosol] + sodium [cytosol] + l-serine [extracellular space]
   Genes: Slc7a6 and Slc3a2

743. Y+LAT2 Utilized transport
   l-methionine [cytosol] + sodium [extracellular space] + l-tryptophan [extracellular space] -> l-tryptophan [cytosol] + sodium [cytosol] + l-methionine [extracellular space]
   Genes: Slc7a6 and Slc3a2

744. Y+LAT2 Utilized transport
   l-tryptophan [cytosol] + sodium [extracellular space] + l-methionine [extracellular space] -> l-methionine [cytosol] + sodium [cytosol] + l-tryptophan [extracellular space]
   Genes: Slc7a6 and Slc3a2

745. Y+LAT2 Utilized transport
   l-methionine [cytosol] + sodium [extracellular space] + l-phenylalanine [extracellular space] -> l-phenylalanine [cytosol] + sodium [cytosol] + l-methionine [extracellular space]
   Genes: Slc7a6 and Slc3a2

746. Y+LAT2 Utilized transport
   l-phenylalanine [cytosol] + sodium [extracellular space] + l-methionine [extracellular space] -> l-methionine [cytosol] + sodium [cytosol] + l-phenylalanine [extracellular space]
   Genes: Slc7a6 and Slc3a2

747. Y+LAT2 Utilized transport
   l-methionine [cytosol] + sodium [extracellular space] + l-tyrosine [extracellular space] -> l-tyrosine [cytosol] + sodium [cytosol] + l-methionine [extracellular space]
   Genes: Slc7a6 and Slc3a2

748. Y+LAT2 Utilized transport
   l-tyrosine [cytosol] + sodium [extracellular space] + l-methionine [extracellular space] -> l-methionine [cytosol] + sodium [cytosol] + l-tyrosine [extracellular space]
   Genes: Slc7a6 and Slc3a2

749. Y+LAT2 Utilized transport
   l-methionine [cytosol] + l-leucine [extracellular space] + sodium [extracellular space] -> l-leucine [cytosol] + sodium [cytosol] + l-methionine [extracellular space]
   Genes: Slc7a6 and Slc3a2

750. L-leucine transport via diffusion (extracellular to cytosol)
   l-leucine [extracellular space] <-> l-leucine [cytosol]
   Genes: Slc43a1 or Slc43a2

751. transport of L-Valine by LAT1 in association with 4F2hc, across the apical surface of the memebranes and Amino Acid-Polyamine-Organocation (APC) TCDB:2.A.3.8.1
   l-leucine [cytosol] + l-valine [extracellular space] <-> l-valine [cytosol] + l-leucine [extracellular space]
   Genes: Slc7a5 and Slc3a2

752. L-leucine transport in via sodium symport
   l-leucine [extracellular space] + sodium [extracellular space] -> l-leucine [cytosol] + sodium [cytosol]
   Genes: Slc38a2

753. Amino Acid-Polyamine-Organocation (APC) TCDB:2.A.3.8.1
   l-leucine [cytosol] + l-serine [extracellular space] <-> l-serine [cytosol] + l-leucine [extracellular space]
   Genes: Slc7a5

754. Amino Acid-Polyamine-Organocation (APC) TCDB:2.A.3.8.1
   l-leucine [cytosol] + l-tryptophan [extracellular space] <-> l-tryptophan [cytosol] + l-leucine [extracellular space]
   Genes: Slc7a5

755. Amino Acid-Polyamine-Organocation (Apc) Tcdb:2.A.3.8.1
   l-leucine [cytosol] + l-phenylalanine [extracellular space] <-> l-phenylalanine [cytosol] + l-leucine [extracellular space]
   Genes: Slc7a5

756. Amino Acid-Polyamine-Organocation (APC) TCDB:2.A.3.8.1
   l-leucine [cytosol] + l-tyrosine [extracellular space] <-> l-tyrosine [cytosol] + l-leucine [extracellular space]
   Genes: Slc7a5

757. Amino Acid-Polyamine-Organocation (APC) TCDB:2.A.3.8.1
   l-proline [cytosol] + l-leucine [extracellular space] <-> l-leucine [cytosol] + l-proline [extracellular space]
   Genes: Slc7a5 and Slc3a2

758. Amino Acid-Polyamine-Organocation (Apc) Tcdb:2.A.3.8.1
   l-valine [cytosol] + l-leucine [extracellular space] <-> l-leucine [cytosol] + l-valine [extracellular space]
   Genes: Slc7a5

759. Amino Acid-Polyamine-Organocation (APC) TCDB:2.A.3.8.1
   l-threonine [cytosol] + l-leucine [extracellular space] <-> l-leucine [cytosol] + l-threonine [extracellular space]
   Genes: Slc7a5 and Slc3a2

760. Y+LAT2 Utilized transport
   l-leucine [cytosol] + sodium [extracellular space] + l-serine [extracellular space] -> l-serine [cytosol] + l-leucine [extracellular space] + sodium [cytosol]
   Genes: Slc7a6 and Slc3a2

761. Y+LAT2 Utilized transport
   l-serine [cytosol] + l-leucine [extracellular space] + sodium [extracellular space] -> l-leucine [cytosol] + sodium [cytosol] + l-serine [extracellular space]
   Genes: Slc7a6 and Slc3a2

762. Y+LAT2 Utilized transport
   l-leucine [cytosol] + sodium [extracellular space] + l-methionine [extracellular space] -> l-methionine [cytosol] + l-leucine [extracellular space] + sodium [cytosol]
   Genes: Slc7a6 and Slc3a2

763. Y+LAT2 Utilized transport
   l-tryptophan [cytosol] + l-leucine [extracellular space] + sodium [extracellular space] -> l-leucine [cytosol] + sodium [cytosol] + l-tryptophan [extracellular space]
   Genes: Slc7a6 and Slc3a2

764. Y+LAT2 Utilized transport
   l-leucine [cytosol] + sodium [extracellular space] + l-tryptophan [extracellular space] -> l-tryptophan [cytosol] + l-leucine [extracellular space] + sodium [cytosol]
   Genes: Slc7a6 and Slc3a2

765. Y+LAT2 Utilized transport
   l-phenylalanine [cytosol] + l-leucine [extracellular space] + sodium [extracellular space] -> l-leucine [cytosol] + sodium [cytosol] + l-phenylalanine [extracellular space]
   Genes: Slc7a6 and Slc3a2

766. Y+LAT2 Utilized transport
   l-leucine [cytosol] + sodium [extracellular space] + l-phenylalanine [extracellular space] -> l-phenylalanine [cytosol] + l-leucine [extracellular space] + sodium [cytosol]
   Genes: Slc7a6 and Slc3a2

767. Y+LAT2 Utilized transport
   l-tyrosine [cytosol] + l-leucine [extracellular space] + sodium [extracellular space] -> l-leucine [cytosol] + sodium [cytosol] + l-tyrosine [extracellular space]
   Genes: Slc7a6 and Slc3a2

768. Y+LAT2 Utilized transport
   l-leucine [cytosol] + sodium [extracellular space] + l-tyrosine [extracellular space] -> l-tyrosine [cytosol] + l-leucine [extracellular space] + sodium [cytosol]
   Genes: Slc7a6 and Slc3a2

769. Y+LAT2 Utilized transport
   l-proline [cytosol] + l-leucine [extracellular space] + sodium [extracellular space] -> l-leucine [cytosol] + sodium [cytosol] + l-proline [extracellular space]
   Genes: Slc7a6 and Slc3a2

770. Y+LAT2 Utilized transport
   l-leucine [cytosol] + sodium [extracellular space] + l-proline [extracellular space] -> l-proline [cytosol] + l-leucine [extracellular space] + sodium [cytosol]
   Genes: Slc7a6 and Slc3a2

771. Y+LAT2 Utilized transport
   l-valine [cytosol] + l-leucine [extracellular space] + sodium [extracellular space] -> l-leucine [cytosol] + sodium [cytosol] + l-valine [extracellular space]
   Genes: Slc7a6 and Slc3a2

772. Y+LAT2 Utilized transport
   l-leucine [cytosol] + sodium [extracellular space] + l-valine [extracellular space] -> l-valine [cytosol] + l-leucine [extracellular space] + sodium [cytosol]
   Genes: Slc7a6 and Slc3a2

773. Y+LAT2 Utilized transport
   l-threonine [cytosol] + l-leucine [extracellular space] + sodium [extracellular space] -> l-leucine [cytosol] + sodium [cytosol] + l-threonine [extracellular space]
   Genes: Slc7a6 and Slc3a2

774. Y+LAT2 Utilized transport
   l-leucine [cytosol] + sodium [extracellular space] + l-threonine [extracellular space] -> l-threonine [cytosol] + l-leucine [extracellular space] + sodium [cytosol]
   Genes: Slc7a6 and Slc3a2

775. Y+LAT2 Utilized transport
   l-isoleucine [cytosol] + l-leucine [extracellular space] + sodium [extracellular space] -> l-leucine [cytosol] + sodium [cytosol] + l-isoleucine [extracellular space]
   Genes: Slc7a6 and Slc3a2

776. Y+LAT2 Utilized transport
   l-serine [cytosol] + sodium [extracellular space] + l-isoleucine [extracellular space] -> l-isoleucine [cytosol] + sodium [cytosol] + l-serine [extracellular space]
   Genes: Slc7a6 and Slc3a2

777. Y+LAT2 Utilized transport
   l-isoleucine [cytosol] + sodium [extracellular space] + l-serine [extracellular space] -> l-serine [cytosol] + sodium [cytosol] + l-isoleucine [extracellular space]
   Genes: Slc7a6 and Slc3a2

778. Y+LAT2 Utilized transport
   l-methionine [cytosol] + sodium [extracellular space] + l-isoleucine [extracellular space] -> l-isoleucine [cytosol] + sodium [cytosol] + l-methionine [extracellular space]
   Genes: Slc7a6 and Slc3a2

779. Y+LAT2 Utilized transport
   l-isoleucine [cytosol] + sodium [extracellular space] + l-methionine [extracellular space] -> l-methionine [cytosol] + sodium [cytosol] + l-isoleucine [extracellular space]
   Genes: Slc7a6 and Slc3a2

780. Y+LAT2 Utilized transport
   l-tryptophan [cytosol] + sodium [extracellular space] + l-isoleucine [extracellular space] -> l-isoleucine [cytosol] + sodium [cytosol] + l-tryptophan [extracellular space]
   Genes: Slc7a6 and Slc3a2

781. Y+LAT2 Utilized transport
   l-isoleucine [cytosol] + sodium [extracellular space] + l-tryptophan [extracellular space] -> l-tryptophan [cytosol] + sodium [cytosol] + l-isoleucine [extracellular space]
   Genes: Slc7a6 and Slc3a2

782. Y+LAT2 Utilized transport
   l-phenylalanine [cytosol] + sodium [extracellular space] + l-isoleucine [extracellular space] -> l-isoleucine [cytosol] + sodium [cytosol] + l-phenylalanine [extracellular space]
   Genes: Slc7a6 and Slc3a2

783. Y+LAT2 Utilized transport
   l-isoleucine [cytosol] + sodium [extracellular space] + l-phenylalanine [extracellular space] -> l-phenylalanine [cytosol] + sodium [cytosol] + l-isoleucine [extracellular space]
   Genes: Slc7a6 and Slc3a2

784. Y+LAT2 Utilized transport
   l-tyrosine [cytosol] + sodium [extracellular space] + l-isoleucine [extracellular space] -> l-isoleucine [cytosol] + sodium [cytosol] + l-tyrosine [extracellular space]
   Genes: Slc7a6 and Slc3a2

785. Y+LAT2 Utilized transport
   l-isoleucine [cytosol] + sodium [extracellular space] + l-tyrosine [extracellular space] -> l-tyrosine [cytosol] + sodium [cytosol] + l-isoleucine [extracellular space]
   Genes: Slc7a6 and Slc3a2

786. Y+LAT2 Utilized transport
   l-leucine [cytosol] + sodium [extracellular space] + l-isoleucine [extracellular space] -> l-isoleucine [cytosol] + l-leucine [extracellular space] + sodium [cytosol]
   Genes: Slc7a6 and Slc3a2

787. Y+LAT2 Utilized transport
   l-isoleucine [cytosol] + sodium [extracellular space] + l-proline [extracellular space] -> l-proline [cytosol] + sodium [cytosol] + l-isoleucine [extracellular space]
   Genes: Slc7a6 and Slc3a2

788. Y+LAT2 Utilized transport
   l-proline [cytosol] + sodium [extracellular space] + l-isoleucine [extracellular space] -> l-isoleucine [cytosol] + sodium [cytosol] + l-proline [extracellular space]
   Genes: Slc7a6 and Slc3a2

789. Y+LAT2 Utilized transport
   l-isoleucine [cytosol] + sodium [extracellular space] + l-valine [extracellular space] -> l-valine [cytosol] + sodium [cytosol] + l-isoleucine [extracellular space]
   Genes: Slc7a6 and Slc3a2

790. Y+LAT2 Utilized transport
   l-valine [cytosol] + sodium [extracellular space] + l-isoleucine [extracellular space] -> l-isoleucine [cytosol] + sodium [cytosol] + l-valine [extracellular space]
   Genes: Slc7a6 and Slc3a2

791. Y+LAT2 Utilized transport
   l-isoleucine [cytosol] + sodium [extracellular space] + l-threonine [extracellular space] -> l-threonine [cytosol] + sodium [cytosol] + l-isoleucine [extracellular space]
   Genes: Slc7a6 and Slc3a2

792. Y+LAT2 Utilized transport
   l-threonine [cytosol] + sodium [extracellular space] + l-isoleucine [extracellular space] -> l-isoleucine [cytosol] + sodium [cytosol] + l-threonine [extracellular space]
   Genes: Slc7a6 and Slc3a2

793. Amino Acid-Polyamine-Organocation (APC) TCDB:2.A.3.8.15
   l-isoleucine [cytosol] + l-lysinium(1+) [extracellular space] -> l-lysinium(1+) [cytosol] + l-isoleucine [extracellular space]
   Genes: (Slc7a6 or Slc7a9) and Slc3a2

794. Y+LAT2 Utilized transport
   l-lysinium(1+) [cytosol] + sodium [extracellular space] + l-isoleucine [extracellular space] -> l-isoleucine [cytosol] + sodium [cytosol] + l-lysinium(1+) [extracellular space]
   Genes: Slc7a6 and Slc3a2

795. Amino Acid-Polyamine-Organocation (APC) TCDB:2.A.3.8.15
   l-isoleucine [cytosol] + l-argininium(1+) [extracellular space] -> l-argininium(1+) [cytosol] + l-isoleucine [extracellular space]
   Genes: (Slc7a6 or Slc7a9) and Slc3a2

796. Y+LAT2 Utilized transport
   ornithine [cytosol] + sodium [extracellular space] + l-isoleucine [extracellular space] -> ornithine [extracellular space] + l-isoleucine [cytosol] + sodium [cytosol]
   Genes: Slc7a6 and Slc3a2

797. Amino Acid-Polyamine-Organocation (APC) TCDB:2.A.3.8.15
   ornithine [extracellular space] + l-isoleucine [cytosol] -> ornithine [cytosol] + l-isoleucine [extracellular space]
   Genes: (Slc7a6 or Slc7a9) and Slc3a2

798. Y+LAT2 Utilized transport
   l-histidine [cytosol] + sodium [extracellular space] + l-isoleucine [extracellular space] -> l-isoleucine [cytosol] + sodium [cytosol] + l-histidine [extracellular space]
   Genes: Slc7a6 and Slc3a2

799. Y+LAT2 Utilized transport
   l-citrulline [cytosol] + sodium [extracellular space] + l-isoleucine [extracellular space] -> l-isoleucine [cytosol] + sodium [cytosol] + l-citrulline [extracellular space]
   Genes: Slc7a6 and Slc3a2

800. Y+LAT2 Utilized transport
   ornithine [cytosol] + sodium [extracellular space] + l-serine [extracellular space] -> ornithine [extracellular space] + l-serine [cytosol] + sodium [cytosol]
   Genes: Slc7a6 and Slc3a2

801. Amino Acid-Polyamine-Organocation (APC) TCDB:2.A.3.8.15
   ornithine [extracellular space] + l-serine [cytosol] -> ornithine [cytosol] + l-serine [extracellular space]
   Genes: (Slc7a6 or Slc7a9) and Slc3a2

802. Y+LAT2 Utilized transport
   ornithine [cytosol] + sodium [extracellular space] + l-methionine [extracellular space] -> ornithine [extracellular space] + l-methionine [cytosol] + sodium [cytosol]
   Genes: Slc7a6 and Slc3a2

803. Y+LAT2 Utilized transport
   l-methionine [cytosol] + sodium [extracellular space] + l-proline [extracellular space] -> l-proline [cytosol] + sodium [cytosol] + l-methionine [extracellular space]
   Genes: Slc7a6 and Slc3a2

804. Y+LAT2 Utilized transport
   l-proline [cytosol] + sodium [extracellular space] + l-methionine [extracellular space] -> l-methionine [cytosol] + sodium [cytosol] + l-proline [extracellular space]
   Genes: Slc7a6 and Slc3a2

805. Y+LAT2 Utilized transport
   l-methionine [cytosol] + sodium [extracellular space] + l-valine [extracellular space] -> l-valine [cytosol] + sodium [cytosol] + l-methionine [extracellular space]
   Genes: Slc7a6 and Slc3a2

806. Y+LAT2 Utilized transport
   l-valine [cytosol] + sodium [extracellular space] + l-methionine [extracellular space] -> l-methionine [cytosol] + sodium [cytosol] + l-valine [extracellular space]
   Genes: Slc7a6 and Slc3a2

807. Y+LAT2 Utilized transport
   l-methionine [cytosol] + sodium [extracellular space] + l-threonine [extracellular space] -> l-threonine [cytosol] + sodium [cytosol] + l-methionine [extracellular space]
   Genes: Slc7a6 and Slc3a2

808. Y+LAT2 Utilized transport
   l-threonine [cytosol] + sodium [extracellular space] + l-methionine [extracellular space] -> l-methionine [cytosol] + sodium [cytosol] + l-threonine [extracellular space]
   Genes: Slc7a6 and Slc3a2

809. Amino Acid-Polyamine-Organocation (APC) TCDB:2.A.3.8.15
   ornithine [extracellular space] + l-methionine [cytosol] -> ornithine [cytosol] + l-methionine [extracellular space]
   Genes: (Slc7a6 or Slc7a9) and Slc3a2

810. Y+LAT2 Utilized transport
   ornithine [cytosol] + sodium [extracellular space] + l-tryptophan [extracellular space] -> ornithine [extracellular space] + l-tryptophan [cytosol] + sodium [cytosol]
   Genes: Slc7a6 and Slc3a2

811. Amino Acid-Polyamine-Organocation (APC) TCDB:2.A.3.8.15
   ornithine [extracellular space] + l-tryptophan [cytosol] -> ornithine [cytosol] + l-tryptophan [extracellular space]
   Genes: (Slc7a6 or Slc7a9) and Slc3a2

812. Y+LAT2 Utilized transport
   ornithine [cytosol] + sodium [extracellular space] + l-phenylalanine [extracellular space] -> ornithine [extracellular space] + l-phenylalanine [cytosol] + sodium [cytosol]
   Genes: Slc7a6 and Slc3a2

813. Amino Acid-Polyamine-Organocation (APC) TCDB:2.A.3.8.15
   ornithine [extracellular space] + l-phenylalanine [cytosol] -> ornithine [cytosol] + l-phenylalanine [extracellular space]
   Genes: (Slc7a6 or Slc7a9) and Slc3a2

814. Y+LAT2 Utilized transport
   ornithine [cytosol] + sodium [extracellular space] + l-tyrosine [extracellular space] -> ornithine [extracellular space] + l-tyrosine [cytosol] + sodium [cytosol]
   Genes: Slc7a6 and Slc3a2

815. Amino Acid-Polyamine-Organocation (APC) TCDB:2.A.3.8.15
   ornithine [extracellular space] + l-tyrosine [cytosol] -> ornithine [cytosol] + l-tyrosine [extracellular space]
   Genes: (Slc7a6 or Slc7a9) and Slc3a2

816. Y+LAT2 Utilized transport
   ornithine [cytosol] + sodium [extracellular space] + l-proline [extracellular space] -> ornithine [extracellular space] + l-proline [cytosol] + sodium [cytosol]
   Genes: Slc7a6 and Slc3a2

817. Amino Acid-Polyamine-Organocation (APC) TCDB:2.A.3.8.15
   ornithine [extracellular space] + l-proline [cytosol] -> ornithine [cytosol] + l-proline [extracellular space]
   Genes: (Slc7a6 or Slc7a9) and Slc3a2

818. Y+LAT2 Utilized transport
   ornithine [cytosol] + sodium [extracellular space] + l-valine [extracellular space] -> ornithine [extracellular space] + l-valine [cytosol] + sodium [cytosol]
   Genes: Slc7a6 and Slc3a2

819. Amino Acid-Polyamine-Organocation (APC) TCDB:2.A.3.8.15
   ornithine [extracellular space] + l-valine [cytosol] -> ornithine [cytosol] + l-valine [extracellular space]
   Genes: (Slc7a6 or Slc7a9) and Slc3a2

820. Y+LAT2 Utilized transport
   ornithine [cytosol] + sodium [extracellular space] + l-threonine [extracellular space] -> ornithine [extracellular space] + l-threonine [cytosol] + sodium [cytosol]
   Genes: Slc7a6 and Slc3a2

821. Amino Acid-Polyamine-Organocation (APC) TCDB:2.A.3.8.15
   ornithine [extracellular space] + l-threonine [cytosol] -> ornithine [cytosol] + l-threonine [extracellular space]
   Genes: (Slc7a6 or Slc7a9) and Slc3a2

822. L-threonine via sodium symport
   sodium [extracellular space] + l-threonine [extracellular space] -> l-threonine [cytosol] + sodium [cytosol]
   Genes: Slc38a1 or Slc38a2 or Slc38a4

823. Amino Acid-Polyamine-Organocation (APC) TCDB:2.A.3.8.1
   l-threonine [cytosol] + l-serine [extracellular space] <-> l-serine [cytosol] + l-threonine [extracellular space]
   Genes: Slc7a5

824. Amino Acid-Polyamine-Organocation (APC) TCDB:2.A.3.8.1
   l-tryptophan [cytosol] + l-serine [extracellular space] <-> l-serine [cytosol] + l-tryptophan [extracellular space]
   Genes: Slc7a5

825. Amino Acid-Polyamine-Organocation (APC) TCDB:2.A.3.8.1
   l-tyrosine [cytosol] + l-serine [extracellular space] <-> l-serine [cytosol] + l-tyrosine [extracellular space]
   Genes: Slc7a5

826. Amino Acid-Polyamine-Organocation (APC) TCDB:2.A.3.8.1
   l-proline [cytosol] + l-serine [extracellular space] <-> l-serine [cytosol] + l-proline [extracellular space]
   Genes: Slc7a5

827. Na+/Proline-L symporter
   sodium [extracellular space] + l-proline [extracellular space] -> l-proline [cytosol] + sodium [cytosol]
   Genes: Slc38a1 or Slc38a2 or Slc38a4

828. Amino Acid-Polyamine-Organocation (APC) TCDB:2.A.3.8.1
   l-proline [cytosol] + l-tryptophan [extracellular space] <-> l-tryptophan [cytosol] + l-proline [extracellular space]
   Genes: Slc7a5

829. Amino Acid-Polyamine-Organocation (APC) TCDB:2.A.3.8.1
   l-proline [cytosol] + l-phenylalanine [extracellular space] <-> l-phenylalanine [cytosol] + l-proline [extracellular space]
   Genes: Slc7a5

830. Transport of L-Kynurenine
   l-phenylalanine [cytosol] + l-kynurenine [extracellular space] -> l-kynurenine [cytosol] + l-phenylalanine [extracellular space]
   Genes: Slc7a8

831. L-phenylalanine transport in via sodium symport
   sodium [extracellular space] + l-phenylalanine [extracellular space] -> l-phenylalanine [cytosol] + sodium [cytosol]
   Genes: Slc38a2

832. L-phenylalanine transport via diffusion (extracellular to cytosol)
   l-phenylalanine [extracellular space] <-> l-phenylalanine [cytosol]
   Genes: Slc16a10 or Slc43a2 or Slc43a1

833. Amino Acid-Polyamine-Organocation (Apc) Tcdb:2.A.3.8.1
   l-tyrosine [cytosol] + l-phenylalanine [extracellular space] <-> l-phenylalanine [cytosol] + l-tyrosine [extracellular space]
   Genes: Slc7a5

834. Amino Acid-Polyamine-Organocation (Apc) Tcdb:2.A.3.8.1
   l-valine [cytosol] + l-phenylalanine [extracellular space] <-> l-phenylalanine [cytosol] + l-valine [extracellular space]
   Genes: Slc7a5

835. Amino Acid-Polyamine-Organocation (Apc) Tcdb:2.A.3.8.1
   l-threonine [cytosol] + l-phenylalanine [extracellular space] <-> l-phenylalanine [cytosol] + l-threonine [extracellular space]
   Genes: Slc7a5

836. Y+LAT2 Utilized transport
   l-phenylalanine [cytosol] + sodium [extracellular space] + l-serine [extracellular space] -> l-serine [cytosol] + sodium [cytosol] + l-phenylalanine [extracellular space]
   Genes: Slc7a6 and Slc3a2

837. Y+LAT2 Utilized transport
   l-serine [cytosol] + sodium [extracellular space] + l-phenylalanine [extracellular space] -> l-phenylalanine [cytosol] + sodium [cytosol] + l-serine [extracellular space]
   Genes: Slc7a6 and Slc3a2

838. Y+LAT2 Utilized transport
   l-phenylalanine [cytosol] + sodium [extracellular space] + l-tryptophan [extracellular space] -> l-tryptophan [cytosol] + sodium [cytosol] + l-phenylalanine [extracellular space]
   Genes: Slc7a6 and Slc3a2

839. Y+LAT2 Utilized transport
   l-tryptophan [cytosol] + sodium [extracellular space] + l-phenylalanine [extracellular space] -> l-phenylalanine [cytosol] + sodium [cytosol] + l-tryptophan [extracellular space]
   Genes: Slc7a6 and Slc3a2

840. Y+LAT2 Utilized transport
   l-phenylalanine [cytosol] + sodium [extracellular space] + l-tyrosine [extracellular space] -> l-tyrosine [cytosol] + sodium [cytosol] + l-phenylalanine [extracellular space]
   Genes: Slc7a6 and Slc3a2

841. Y+LAT2 Utilized transport
   l-tyrosine [cytosol] + sodium [extracellular space] + l-phenylalanine [extracellular space] -> l-phenylalanine [cytosol] + sodium [cytosol] + l-tyrosine [extracellular space]
   Genes: Slc7a6 and Slc3a2

842. Y+LAT2 Utilized transport
   l-phenylalanine [cytosol] + sodium [extracellular space] + l-proline [extracellular space] -> l-proline [cytosol] + sodium [cytosol] + l-phenylalanine [extracellular space]
   Genes: Slc7a6 and Slc3a2

Subsystem: TRANSPORT, EXTRACELLULAR